EMBL GEMs Variovorax paradoxus 110B: Tyrosine, Tryptophan, and Phenylalanine Metabolism
Organism: Variovorax paradoxus 110B
20 reactions and 35 genes.
The model file names no subsystems; reactions are grouped by the subsystem or pathway that their identifiers have in BiGG, VMH, KEGG or MetaCyc, so a group may be only a fragment of its pathway.

1. 3-deoxy-D-arabino-heptulosonate 7-phosphate synthetase (DDPA), EC 2.5.1.54
   D-Erythrose 4-phosphate + H2O + Phosphoenolpyruvate -> 2-Dehydro-3-deoxy-D-arabino-heptonate 7-phosphate + Phosphate  (cytosol)
   Genes: FHY06_RS09310 [WP_019654547_1] or FHY06_RS09745 [WP_019656784_1]

2. 3-dehydroquinate synthase (DHQS), EC 4.2.3.4
   2-Dehydro-3-deoxy-D-arabino-heptonate 7-phosphate -> 3-Dehydroquinate + Phosphate  (cytosol)
   Genes: WP_019653552.1 or WP_038114668.1

3. 3-dehydroquinate dehydratase, irreversible (DHQTi), EC 4.2.1.10
   3-Dehydroquinate -> 3-Dehydroshikimate + H2O  (cytosol)
   Genes: aroQ [WP_019655809_1] or WP_019656923.1 or aroQ [WP_019657425_1] or FHY06_RS24280 [WP_026346707_1]

4. Shikimate dehydrogenase (SHK3Dr), EC 1.1.1.282
   3-Dehydroshikimate + H+ + NADPH <-> NADP+ + Shikimate  (cytosol)
   Genes: FHY06_RS06880 [WP_019651924_1] or WP_019656775.1 or WP_019657424.1 or WP_020722892.1

5. Shikimate kinase (SHKK), EC 2.7.1.71
   ATP + Shikimate -> ADP + H+ + Shikimate 5-phosphate  (cytosol)
   Genes: WP_019653552.1 or FHY06_RS08710 [WP_019654429_1]

6. 3-phosphoshikimate 1-carboxyvinyltransferase (PSCVT), EC 2.5.1.19
   Phosphoenolpyruvate + Shikimate 5-phosphate <-> 5-O-(1-Carboxyvinyl)-3-phosphoshikimate + Phosphate  (cytosol)
   Genes: WP_019654768.1 or WP_026346380.1

7. Chorismate synthase (CHORS), EC 4.2.3.5
   5-O-(1-Carboxyvinyl)-3-phosphoshikimate -> Chorismate + Phosphate  (cytosol)
   Genes: WP_019658631.1

8. Anthranilate synthase (ANS), EC 4.1.3.27
   Chorismate + L-Glutamine -> Anthranilate + L-Glutamate + H+ + Pyruvate  (cytosol)
   Genes: trpE [WP_019655725_1] and FHY06_RS15295 [WP_019655727_1]

9. Anthranilate phosphoribosyltransferase (ANPRT), EC 2.4.2.18
   Anthranilate + 5-Phospho-alpha-D-ribose 1-diphosphate -> Diphosphate + N-(5-Phospho-D-ribosyl)anthranilate  (cytosol)
   Genes: WP_019653409.1 or WP_019655730.1

10. Phosphoribosylanthranilate isomerase (irreversible) (PRAIi), EC 5.3.1.24
   N-(5-Phospho-D-ribosyl)anthranilate -> 1-(2-Carboxyphenylamino)-1-deoxy-D-ribulose 5-phosphate  (cytosol)
   Genes: WP_019654094.1

11. Indole-3-glycerol-phosphate synthase (IGPS), EC 4.1.1.48
   1-(2-Carboxyphenylamino)-1-deoxy-D-ribulose 5-phosphate + H+ -> C'-(3-Indolyl)-glycerol 3-phosphate + CO2 + H2O  (cytosol)
   Genes: WP_019655731.1

12. Tryptophan synthase (indoleglycerol phosphate) (TRPS1), EC 4.2.1.20
   C'-(3-Indolyl)-glycerol 3-phosphate + L-Serine -> Glyceraldehyde 3-phosphate + H2O + L-Tryptophan  (cytosol)
   Genes: WP_019654096.1 or (trpB [WP_019654095_1] and WP_019654096.1)

13. Tryptophan synthase (indoleglycerol phosphate) (TRPS3), EC 4.2.1.20
   C'-(3-Indolyl)-glycerol 3-phosphate -> Glyceraldehyde 3-phosphate + Indole  (cytosol)
   Genes: WP_019654096.1

14. Tryptophan synthase (indole) (TRPS2), EC 4.2.1.20
   Indole + L-Serine -> H2O + L-Tryptophan  (cytosol)
   Genes: trpB [WP_019654095_1]

15. Phenylalanine transaminase (PHETA1), EC 2.6.1.9
   2-Oxoglutarate + L-Phenylalanine <-> L-Glutamate + Phenylpyruvate  (cytosol)
   Genes: WP_019652399.1 or WP_019652832.1 or WP_019653167.1 or FHY06_RS11455 [WP_019653397_1] or WP_019655155.1 or WP_019655445.1 or WP_019655617.1 or FHY06_RS17095 [WP_019658018_1] or WP_026346460.1

16. Tyrosine transaminase (TYRTA), EC 2.6.1.1, 2.6.1.5, 2.6.1.57
   2-Oxoglutarate + L-Tyrosine <-> 3-(4-Hydroxyphenyl)pyruvate + L-Glutamate  (cytosol)
   Genes: WP_019652832.1 or WP_019653167.1 or FHY06_RS11455 [WP_019653397_1] or WP_019655155.1 or WP_019655445.1 or WP_019655617.1 or WP_026346460.1

17. Chorismate mutase (CHORM), EC 5.4.99.5
   Chorismate -> Prephenate  (cytosol)
   Genes: pheA [WP_019654769_1] or WP_020723324.1

18. Prephenate dehydrogenase (PPND), EC 1.3.1.12
   NAD+ + Prephenate -> 3-(4-Hydroxyphenyl)pyruvate + CO2 + NADH  (cytosol)
   Genes: WP_019654768.1 or WP_020723324.1

19. Prephenate dehydratase (PPNDH), EC 4.2.1.91
   H+ + Prephenate -> CO2 + H2O + Phenylpyruvate  (cytosol)
   Genes: pheA [WP_019654769_1] or WP_019657272.1

20. Indole 3 pyruvate decarboxylase (INDPYRD), EC 4.1.1.74
   H+ + Indolepyruvate <-> CO2 + Indole 3 acetaldehyde  (cytosol)

Genes: WP_019653409.1, WP_019655730.1, trpE, FHY06_RS15295, pheA, WP_020723324.1, WP_019658631.1, FHY06_RS09310, FHY06_RS09745, WP_019653552.1, WP_038114668.1, aroQ, WP_019656923.1, FHY06_RS24280, WP_019655731.1, WP_019652399.1, WP_019652832.1, WP_019653167.1, FHY06_RS11455, WP_019655155.1, WP_019655445.1, WP_019655617.1, FHY06_RS17095, WP_026346460.1, WP_019654768.1, WP_019657272.1, WP_019654094.1, WP_026346380.1, FHY06_RS06880, WP_019656775.1, WP_019657424.1, WP_020722892.1, FHY06_RS08710, WP_019654096.1, trpB